Cardiolipin Biosynthesis CL(8:0/13:0/a-21:0/23:0) (SMP0307046)

Organism: Mus musculus
Category: Metabolite Pathway / Metabolic

Description:
Cardiolipin (CL) is an important component of the inner mitochondrial membrane where it constitutes about 20% of the total lipid composition. It is essential for the optimal function of numerous enzymes that are involved in mitochondrial energy metabolism (Wikipedia). Cardiolipin biosynthesis occurs mainly in the mitochondria, but there also exists an alternative synthesis route for CDP-diacylglycerol that takes place in the endoplasmic reticulum. This second route may supplement this pathway. All membrane-localized enzymes are coloured dark green in the image. First, dihydroxyacetone phosphate (or glycerone phosphate) from glycolysis is used by the cytosolic enzyme glycerol-3-phosphate dehydrogenase [NAD(+)] to synthesize sn-glycerol 3-phosphate. Second, the mitochondrial outer membrane enzyme glycerol-3-phosphate acyltransferase esterifies an acyl-group to the sn-1 position of sn-glycerol 3-phosphate to form 1-acyl-sn-glycerol 3-phosphate (lysophosphatidic acid or LPA). Third, the enzyme 1-acyl-sn-glycerol-3-phosphate acyltransferase converts LPA into phosphatidic acid (PA or 1,2-diacyl-sn-glycerol 3-phosphate) by esterifying an acyl-group to the sn-2 position of the glycerol backbone. PA is then transferred to the inner mitochondrial membrane to continue cardiolipin synthesis. Fourth, magnesium-dependent phosphatidate cytidylyltransferase catalyzes the conversion of PA into CDP-diacylglycerol. Fifth, CDP-diacylglycerol--glycerol-3-phosphate 3-phosphatidyltransferase synthesizes phosphatidylglycerophosphate (PGP). Sixth, phosphatidylglycerophosphatase and protein-tyrosine phosphatase dephosphorylates PGP to form phosphatidylglycerol (PG). Last, cardiolipin synthase catalyzes the synthesis of cardiolipin by transferring a phosphatidyl group from a second CDP-diacylglycerol to PG. It requires a divalent metal cation cofactor.

Reactions among these elements:
1. Dihydroxyacetone phosphate + NADH => Glycerol 3-phosphate + NAD; catalyst: Glycerol-3-phosphate dehydrogenase [NAD(+)], cytoplasmic (Gpd1)
2. Octanoyl-CoA + Glycerol 3-phosphate => Coenzyme A + LysoPA(8:0/0:0); catalyst: Glycerol-3-phosphate acyltransferase (Gpam)
3. LysoPA(8:0/0:0) + Tridecanoyl-CoA => Coenzyme A + PA(8:0/13:0); catalyst: 1-Acyl-sn-glycerol-3-phosphate acyltransferase epsilon

Proteins:
Glycerol-3-phosphate dehydrogenase [NAD(+)], cytoplasmic (Gpd1, P13707); Glycerol-3-phosphate dehydrogenase [NAD(+)], cytoplasmic (Gpd1, Q5DTS5); 1-Acyl-sn-glycerol-3-phosphate acyltransferase epsilon (Agpat5, Q9D1E8); 1-acyl-sn-glycerol-3-phosphate acyltransferase epsilon (Agpat5, Q8CGN6); Phosphatidate cytidylyltransferase 2 (Cds2, Q99L43); Phosphatidate cytidylyltransferase 2 (Cds2, Q6NSU1); CDP-diacylglycerol--glycerol-3-phosphate 3-phosphatidyltransferase, mitochondrial (Pgs1, Q8BHF7); CDP-diacylglycerol--glycerol-3-phosphate 3-phosphatidyltransferase, mitochondrial (Pgs1, Q8R4R7); Phosphatidylglycerophosphatase and protein-tyrosine phosphatase 1 (Ptpmt1, Q66GT5); Phosphatidylglycerophosphatase and protein-tyrosine phosphatase 1 (Ptpmt1, Q9D622); Glycerol-3-phosphate acyltransferase; Cardiolipin synthase

Genes in the diagram:
Gpam, Crls1

Metabolites:
Coenzyme A; Cytidine monophosphate; Cytidine triphosphate; Dihydroxyacetone phosphate; Glycerol 3-phosphate; Hydrogen Ion; LysoPA(8:0/0:0); NAD; NADH; Octanoyl-CoA; PA(8:0/13:0); PG(16:0/16:0); Phosphate; Pyrophosphate; Tridecanoyl-CoA; Water

References:
PMID 3027100, PMID 3755721, PMID 3015943, PMID 1721057, PMID 16682971, PMID 16141072